One subsystem of AGORA2 Enterococcus faecium UAA210, a genome-scale metabolic model of Enterococcus faecium UAA210, version 2.01: 5 reactions and 6 genes.

- 4-Amino-5-hydroxymethyl-2-methylpyrimidine + ATP -> 4-Amino-2-methyl-5-phosphomethylpyrimidine + ADP + H+ in the cytosol. hydroxymethylpyrimidine kinase (ATP) (EC 2.7.1.49), encoded by UE9_RS11615.
- 4-Amino-2-methyl-5-phosphomethylpyrimidine + ATP -> 2-Methyl-4-amino-5-hydroxymethylpyrimidine diphosphate + ADP in the cytosol. phosphomethylpyrimidine kinase (EC 2.7.4.7), encoded by 1158635.3.1337_18.peg.
- Adenylyl-[ThiS protein] + S-sulfanylcysteine-[IscS protein] + NADPH <-> AMP + HS-[IscS protein] + NADP+ + Thiocarboxy-[ThiS protein] in the cytosol. tRNA uracil 4-sulfurtransferase, encoded by 1158635.3.737_15.peg.
- ATP + L-cysteine + 1-deoxy-D-xylulose 5-phosphate + L-tyrosine -> 4-Hydroxy-benzyl alcohol + 4-Methyl-5-(2-phosphoethyl)-thiazole + L-alanine + AMP + CO2 + H2O + H+ + Diphosphate in the cytosol. thiazole phosphate synthesis, encoded by unknown genes and (UE9_RS08710 or UE9_RS15010).
- ATP + Thiamin -> AMP + H+ + Thiamine diphosphate in the cytosol. Thiamin Pyrophosphokinase (Ec 2.7.6.2), encoded by UE9_RS05665.

Genes: UE9_RS11615, 1158635.3.1337_18.peg, 1158635.3.737_15.peg, UE9_RS08710, UE9_RS15010, UE9_RS05665

Subsystem: Thiamine metabolism